Exchange and demand reactions in an organism or community that the file does not name
Subsystem of CL_bin_20_pep (JianfengLiu1/Biohydrogen_GEMs_iMeta), a genome-scale metabolic model of an organism or community that the file does not name. It holds 127 reactions.

Boundary reactions, extracellular space, leaves the system: 2,5-diketo-D-gluconate; 2-Phosphoglycolate; 4-Aminobenzoate; 4-Amino-5-hydroxymethyl-2-methylpyrimidine; 5-Dehydro-D-gluconate; 5-Methylthio-5-deoxy-D-ribulose 1-phosphate; L-alanine-D-glutamate-meso-2,6-diaminoheptanedioate; Acetaldehyde; R Acetoin; Ala L asp L; Ala L glu L; D-Alanyl-D-alanine; AMP; L-Arginine; L-Aspartate; Benzoate; L-Carnosine; Cys Gly; Methanethiol; Citrate; CMP; CO2; Carbon monoxide; D-Fructose 6-phosphate; Fe(III)dicitrate; Ferrypyoverdine P putida KT2440 specific; Folate; Glycolaldehyde; L-Glutamate; Glyoxylate; Gly asn L; Gly asp L; Gly glu L; Gly pro L C7H12N2O3; Gly-Tyr; Reduced glutathione; Guanine; L-Isoleucine; L-Leucine; L-Lysine; L-Malate; D-Mannose 1-phosphate; Methanol; Met L ala L C8H16N2O3S; (2R,4S)-2-methyl-2,3,3,4-tetrahydroxytetrahydrofuran; NMN; O2; Ornithine; L-Phenylalanine; (R)-Pantothenate; Propanoyl phosphate; L-Proline; Proline-histidine-glutamine tripeptide; O-Phospho-L-serine; Pyoverdine P putida specific; Riboflavin C17H20N4O6; Serine-glutamine-glycine tripeptide; Shikimate; Spermidine; Succinate; Taurine; Thiamin; L-Threonine; Thymine; Thymidine; Alpha,alpha'-Trehalose 6-phosphate; L-Tryptophan; Uracil; Urea; L-Valine; Maltose; L-Histidine; D-Galacturonate; L-Tyrosine; GLCN; L-Inositol; L-Arabinose; Xylose; D-Mannitol; Glycerol; Coniferol; L-Methionine; Formate; D-Fructose; D-Mannose; Glycine; L-Serine; L-Alanine; Acetate; TRHL; Pyruvate; L-Cysteine; Methanamine; CELB; L-Asparagine; Oxalate; Sucrose; Galactose; Xylan; L-Glutamine.

Boundary reactions, extracellular space, both ways: Calcium; Chloride; Co2+; Copper; Fe2+; Iron (Fe3+); Hydrogen; Hydrogen peroxide; H2O; Hydrogen sulfide; H+; Potassium; Magnesium; Manganese; Molybdate; Sodium; Ammonium; Nickel; Nitrate; Phosphate; Sulfate; Zinc.

Boundary reactions, cytosol, leaves the system: 2-Octaprenyl-6-hydroxyphenol; Aminoacetaldehyde; Molybdate; Siroheme; Glycolaldehyde.